Porphyrin and chlorophyll metabolism in Mycoplasma gallisepticum NC08_2008.031-4-3P
Subsystem of Path2Models BMID000000142461, a genome-scale metabolic model of Mycoplasma gallisepticum NC08_2008.031-4-3P. It holds 4 reactions and 3 genes.
The model assigns no subsystems; reactions are grouped by the KEGG pathway of their KEGG reaction, so a group may be only a fragment of its pathway. Arrows are two-way because the pipeline did not curate directions.

1. Fe(II):oxygen oxidoreductase (MNXR2250_i), EC 1.16.3.1
   4 H(+) + 4 Fe(2+) + dioxygen ⇌ 4 Fe(3+) + 2 H2O  (intracellular)
   Genes: HFMG08NCA_0112
   KEGG R00078

2. L-glutamate:tRNA(Glu) ligase (AMP-forming) (MNXR48752_i), EC 6.1.1.17, 6.1.1.24
   ATP + L-glutamate + tRNA(Glu) ⇌ diphosphate(3-) + AMP + L-glutamyl-tRNA(Glu)  (intracellular)
   Genes: HFMG08NCA_5294
   KEGG R05578

3. coproporphyrinogen-III:S-adenosyl-L-methionine oxidoreductase(decarboxylating) (MNXR1273_i), EC 1.3.99.22
   2 CO(2) + 2 5'-deoxyadenosine + protoporphyrinogen(2-) + 2 L-methionine zwitterion ⇌ 2 S-adenosyl-L-methionine + coproporphyrinogen III(4-)  (intracellular)
   Genes: HFMG08NCA_1269
   KEGG R06895

4. Coproporphyrinogen:oxygen oxidoreductase(decarboxylating) (MNXR1272_i), EC 1.3.3.3
   2 H(+) + dioxygen + coproporphyrinogen III(4-) ⇌ 2 CO(2) + 2 H2O + protoporphyrinogen(2-)  (intracellular)
   Genes: HFMG08NCA_1269
   KEGG R03220